bin_37_operams (gzampieri/coco_paper), a genome-scale metabolic model of an organism or community that the file does not name: subsystems with one or two reactions
The model file names no subsystems; reactions are grouped by the subsystem or pathway that their identifiers have in BiGG, VMH, KEGG or MetaCyc, so a group may be only a fragment of its pathway.

PHAs Metabolism
1. 3 Hydroxyacyl ACPCoA Transacylase
   (R)-3-Hydroxyoctanoyl-[acyl-carrier protein] + Coenzyme A <-> Acyl carrier protein + (R)-Hydroxyoctanoyl-CoA  (cytosol)
2. 3R  3 Hydroxyacyl CoANADP oxidoreductase, EC 1.1.1.36
   3-Oxooctanoyl-CoA + H+ + Nicotinamide adenine dinucleotide phosphate - reduced <-> Nicotinamide adenine dinucleotide phosphate + (R)-Hydroxyoctanoyl-CoA  (cytosol)

Propanoate metabolism
1. Acetyl-CoA synthase (propionate), EC 6.2.1.17
   ATP + Coenzyme A + Propionate (n-C3:0) -> AMP + Propanoyl-CoA + Diphosphate  (cytosol)
   Genes: bin_37_operams__3_318

Alternate Carbon, Butanediol Metabolism
1. Acetoin dehydrogenase
   Coenzyme A + Nicotinamide adenine dinucleotide + R Acetoin -> Acetaldehyde + Acetyl-CoA + H+ + Nicotinamide adenine dinucleotide - reduced  (cytosol)
   Genes: bin_37_operams__1_332 and bin_37_operams__4_267

Pyruvate Met
1. Acylphosphatase (2), EC 3.6.1.7
   Acetyl phosphate + H2O -> Acetate + H+ + Phosphate  (cytosol)
   Genes: bin_37_operams__7_63

Nucleotides
1. Adenylate kinase (d form)
   DAMP + DATP <-> 2 DADP  (cytosol)
   Genes: bin_37_operams__3_26
2. Sulfate adenylyltransferase, EC 2.7.7.4
   ATP + H+ + Sulfate -> Adenosine 5'-phosphosulfate + Diphosphate  (cytosol)
   Genes: bin_37_operams__3_164

Thiamine metabolism
1. 4 amino 5 hydroxymethyl 2 methylpyrimidine synthetase
   5-amino-1-(5-phospho-D-ribosyl)imidazole + 2 H+ -> 4-Amino-5-hydroxymethyl-2-methylpyrimidine + Glycolaldehyde + Phosphate  (cytosol)
   Genes: bin_37_operams__1_166 or bin_37_operams__5_30

Glycerolipid metabolism
1. Alcohol dehydrogenase  glycerol  NADP, EC 1.1.1.72
   D-Glyceraldehyde + H+ + Nicotinamide adenine dinucleotide phosphate - reduced -> Glycerol + Nicotinamide adenine dinucleotide phosphate  (cytosol)
   Genes: bin_37_operams__1_474

ATP-driven transport
1. L-arginine transport via ABC system, EC 3.6.3.21
   ATP [cytosol] + H2O [cytosol] + L-Arginine [extracellular space] -> ADP [cytosol] + L-Arginine [cytosol] + H+ [cytosol] + Phosphate [cytosol]
   Genes: bin_37_operams__1_217
2. L-threonine transport via ABC system
   ATP [cytosol] + H2O [cytosol] + L-Threonine [extracellular space] -> ADP [cytosol] + H+ [cytosol] + Phosphate [cytosol] + L-Threonine [cytosol]
   Genes: bin_37_operams__3_372

ARG transport
1. Arginine/ornithine antiporter
   Ornithine [cytosol] + L-Arginine [extracellular space] <-> L-Arginine [cytosol] + Ornithine [extracellular space]
   Genes: bin_37_operams__7_173

Secondary transporters
1. CAt6
   Calcium [cytosol] + Sodium [extracellular space] <-> Sodium [cytosol] + Calcium [extracellular space]
   Genes: bin_37_operams__4_80 or bin_37_operams__5_63

Membrane bioenergetics
1. Menaquinol oxidase  71 protons
   2 H+ [cytosol] + 0.5 O2 [cytosol] + Menaquinol 7 [cytosol] -> H2O [cytosol] + 2 H+ [extracellular space] + Menaquinone 7 [cytosol]
   Genes: bin_37_operams__1_320

Fatty Acid Degradation
1. Fatty acid  CoA ligase  tetradecanoate
   ATP + Coenzyme A + Tetradecanoate (n-C14:0) -> AMP + Diphosphate + Tetradecanoyl-CoA (n-C14:0CoA)  (cytosol)
   Genes: bin_37_operams__11_41 or bin_37_operams__3_236

Fatty acid synthesis
1. Fatty acid biosynthesis (n-C12:0)
   Decanoyl-ACP (n-C10:0ACP) + 3 H+ + Malonyl-[acyl-carrier protein] + 2 Nicotinamide adenine dinucleotide phosphate - reduced -> Acyl carrier protein + CO2 + Dodecanoyl-ACP (n-C12:0ACP) + H2O + 2 Nicotinamide adenine dinucleotide phosphate  (cytosol)
   Genes: bin_37_operams__4_157
2. Fatty acid biosynthesis (n-C14:1)
   Dodecanoyl-ACP (n-C12:0ACP) + 2 H+ + Malonyl-[acyl-carrier protein] + Nicotinamide adenine dinucleotide phosphate - reduced -> Acyl carrier protein + CO2 + H2O + Nicotinamide adenine dinucleotide phosphate + Cis-tetradec-7-enoyl-[acyl-carrier protein] (n-C14:1)  (cytosol)
   Genes: bin_37_operams__4_157

Fructose and mannose metabolism
1. D Fructose 1 phosphate D glyceraldehyde 3 phosphate lyase, EC 4.1.2.13
   D-Fructose 1-phosphate <-> Dihydroxyacetone phosphate + D-Glyceraldehyde  (cytosol)
   Genes: bin_37_operams__2_243 or bin_37_operams__2_418

Methane metabolism
1. Formate dehydrogenase, EC 1.2.1.2
   Formate + Nicotinamide adenine dinucleotide -> CO2 + Nicotinamide adenine dinucleotide - reduced  (cytosol)
   Genes: bin_37_operams__2_278 or bin_37_operams__3_397

Cholesterol metabolism
1. Farnesyltranstransferase, EC 2.5.1.29
   Farnesyl diphosphate + Isopentenyl diphosphate -> Diphosphate + Geranylgeranyl diphosphate  (cytosol)
   Genes: bin_37_operams__1_24 or bin_37_operams__2_370 or bin_37_operams__8_95

Membrane Metabolism
1. GGLUCT2
   5 L Glutamyl L alanine -> L-Alanine + 5-Oxoproline  (cytosol)

Glyoxylate and dicarboxylate metabolism
1. Glycolate oxidase, EC 1.1.3.15
   Glycolate + O2 -> Glyoxylate + Hydrogen peroxide  (cytosol)
   Genes: bin_37_operams__6_170

Other Amino Acid Metabolism
1. G glutamyltransferase, EC 2.3.2.2
   L-Alanine + Reduced glutathione -> Cys-Gly + 5 L Glutamyl L alanine  (cytosol)

Tetrahydramethanopterin Biosynthesis
1. GTPCIII
   GTP + 2 H2O -> Formate + H+ + Triaminopyrimidine triphosphate  (cytosol)
   Genes: bin_37_operams__3_233

Nitrite metabolism
1. Hydroxylamine reductase, EC 1.7.99.1
   2 H+ + Nicotinamide adenine dinucleotide - reduced + Hydroxylamine -> H2O + Nicotinamide adenine dinucleotide + Ammonium  (cytosol)
   Genes: bin_37_operams__4_277

Butanoate metabolism
1. HCO3 equilibration reaction, EC 4.2.1.1
   CO2 + H2O <-> H+ + Bicarbonate  (cytosol)
   Genes: bin_37_operams__2_46 (can also be spontaneous)

Tyrosine metabolism
1. 2-hydroxyhepta-2,4-diene-1,7-dioate isomerase
   2-Hydroxyhepta-2-4-dienedioate <-> 2-Oxohept-3-ene-1,7-dioate  (cytosol)
   Genes: bin_37_operams__2_192

Anaplerotic Pathway
1. Lactate dehydrogenase
   Menaquinol 8 + 2 Pyruvate + Dihydrolipoyl carrier protein LarG <-> 2 D-Lactate + Menaquinone 8 + Lipoyl carrier protein LarG  (cytosol)
   Genes: bin_37_operams__6_170

Glycine, serine and threonine metabolism
1. Dihydrolipoamide dehydrogenase
   Nicotinamide adenine dinucleotide + Dihydrolipoyl carrier protein LarG -> H+ + Nicotinamide adenine dinucleotide - reduced + Lipoyl carrier protein LarG  (cytosol)

Photosynthesis
1. Mehler reaction, EC 1.6.3.2
   H+ + Nicotinamide adenine dinucleotide phosphate - reduced + 0.5 O2 -> H2O + Nicotinamide adenine dinucleotide phosphate  (cytosol)
   Genes: bin_37_operams__5_94
2. Succinate dehydrogenase (periplasm)
   Succinate [cytosol] + Plastoquinone [periplasm] -> Fumarate [cytosol] + Plastoquinol [periplasm]
   Genes: bin_37_operams__3_281 and bin_37_operams__3_282

Inositol phosphate metabolism
1. Myo Inositol 1 phosphate synthase, EC 5.5.1.4
   D-Glucose 6-phosphate -> 1D-myo-Inositol 1-phosphate  (cytosol)
   Genes: bin_37_operams__6_96

Wood Ljungadhl Pathway
1. 5,10-methylenetetrahydrofolate reductase (Ferredoxin) Electron bifurcating
   H+ + 5,10-Methylenetetrahydrofolate + 2 Nicotinamide adenine dinucleotide - reduced + Ferredoxin (oxidized form 4:2) <-> 5-Methyltetrahydrofolate + 2 Nicotinamide adenine dinucleotide + Ferredoxin (reduced form 4:2)  (cytosol)
   Genes: bin_37_operams__3_86

NAD Metabolism
1. Nicotinate-mononucleotide adenylyltransferase, EC 6.3.5.1
   ATP + Deamino-NAD+ + L-Glutamine + H2O -> AMP + L-Glutamate + H+ + Nicotinamide adenine dinucleotide + Diphosphate  (cytosol)
   Genes: bin_37_operams__3_93 or bin_37_operams__8_88
2. Nicotinamide ribonucleotide phosphohydrolase, EC 3.1.3.5
   H2O + NMN -> Phosphate + N Ribosylnicotinamide C11H15N2O5  (cytosol)

Nicotinate and nicotinamide metabolism
1. NAPRTase, EC 2.4.2.11
   H+ + Nicotinate + 5-Phospho-alpha-D-ribose 1-diphosphate -> Nicotinate D-ribonucleotide + Diphosphate  (cytosol)
   Genes: bin_37_operams__2_44

Purine metabolism
1. Nucleoside diphosphate kinase  ATPIDP, EC 2.7.4.6
   ATP + IDP -> ADP + ITP  (cytosol)
   Genes: bin_37_operams__3_268

Nitrogen metabolism
1. Nitrogenase
   16 ATP + 16 H2O + 4 Ferredoxin (reduced form 4:2) + Nitrogen -> 16 ADP + 6 H+ + H2 + 2 Ammonium + 16 Phosphate + 4 Ferredoxin (oxidized form 4:2)  (cytosol)
   Genes: bin_37_operams__12_5
2. Nitrite Reductase (NADPH), EC 1.7.1.4
   5 H+ + 3 Nicotinamide adenine dinucleotide phosphate - reduced + Nitrite -> 2 H2O + 3 Nicotinamide adenine dinucleotide phosphate + Ammonium  (cytosol)
   Genes: bin_37_operams__2_343 or bin_37_operams__3_152

Biomass and maintenance functions
1. Nucleoside-triphosphatase (ATP), EC 3.6.4.9
   ATP + H2O -> ADP + H+ + Phosphate  (cytosol)
   Genes: bin_37_operams__4_121 or bin_37_operams__4_186 or bin_37_operams__4_298 or bin_37_operams__5_87 or bin_37_operams__8_79
2. ATP maintenance requirement, EC 3.6.1.15, 3.6.1.3, 3.6.1.5
   ATP + H2O -> ADP + H+ + Phosphate  (cytosol)
   Genes: none (spontaneous)

Nitrate Reduction Pathway
1. Nitrite Reductase (hydroxylamine forming)
   5 H+ + Nitrite + 2 Ferredoxin (reduced form 4:2) -> H2O + 2 Ferredoxin (oxidized form 4:2) + Hydroxylamine  (cytosol)

Glutathione metabolism
1. 5-Oxoproline amidohydrolase (ATP-hydrolysing) (ir), EC 3.5.2.9
   ATP + 2 H2O + 5-Oxoproline -> ADP + L-Glutamate + H+ + Phosphate  (cytosol)
   Genes: bin_37_operams__11_28

Aromatic Acid Breakdown
1. Phenylacetic acid transport via outer membrane porin
   Phenylacetic acid [extracellular space] <-> Phenylacetic acid [periplasm]

TCA cycle
1. Pyruvate carboxylase, EC 6.4.1.1
   ATP + Bicarbonate + Pyruvate -> ADP + H+ + Oxaloacetate + Phosphate  (cytosol)
   Genes: bin_37_operams__2_334 and bin_37_operams__2_335
2. Pyruvate dehydrogenase (dihydrolipoamide dehydrogenase) reversible, EC 1.8.1.4
   Nicotinamide adenine dinucleotide + Dihydrolipoamide -> H+ + Nicotinamide adenine dinucleotide - reduced + Lipoamide  (cytosol)
   Genes: bin_37_operams__3_364

Gluconeogenesis
1. Pyruvate dehydrogenase (lipoamide), EC 1.2.4.1
   H+ + Pyruvate + Lipoamide -> CO2 + S-Acetyldihydrolipoamide  (cytosol)
2. Pyruvate dehydrogenase (dihydrolipoamide) reversible, EC 2.3.1.12
   Coenzyme A + S-Acetyldihydrolipoamide <-> Acetyl-CoA + Dihydrolipoamide  (cytosol)

Respiration
1. Polyphosphate kinase
   ATP + Diphosphate -> ADP + Inorganic triphosphate  (cytosol)
   Genes: bin_37_operams__6_91 or bin_37_operams__7_168
2. Polyphosphate kinase
   ATP + Phosphate -> ADP + Diphosphate  (cytosol)
   Genes: bin_37_operams__7_168

Nucleotides and nucleic acids
1. Phosphoribosylformylglycinamidine synthase, EC 6.3.5.3
   ATP + N2-Formyl-N1-(5-phospho-D-ribosyl)glycinamide + L-Glutamine + H2O -> ADP + 2-(Formamido)-N1-(5-phospho-D-ribosyl)acetamidine + L-Glutamate + 2 H+ + Phosphate  (cytosol)
   Genes: bin_37_operams__3_322

Amino acids and related molecules
1. Sulfinoalanine decarboxylase, EC 4.1.1.15, 4.1.1.29
   L-Cysteate -> CO2 + Taurine  (cytosol)
2. 2 keto 4 methylthiobutyrate transamination
   L-Aspartate + 2-keto-4-methylthiobutyrate -> L-Methionine + Oxaloacetate  (cytosol)
   Genes: bin_37_operams__2_71

Carbohydrates and related molecules
1. Succinate dehydrogenase
   Flavin adenine dinucleotide reduced [cytosol] + 2 H+ [extracellular space] + Menaquinone 7 [cytosol] -> Flavin adenine dinucleotide oxidized [cytosol] + 2 H+ [cytosol] + Menaquinol 7 [cytosol]

Cofactor and Prosthetic Group Metabolism
1. Hydrogen peroxide reductase (thioredoxin), EC 1.11.1.16
   Hydrogen peroxide + Reduced thioredoxin -> 2 H2O + Oxidized thioredoxin  (cytosol)
   Genes: bin_37_operams__9_58 or (bin_37_operams__1_453 and bin_37_operams__9_58)

Glycine, serine, alanine, and threonine metabolism
1. Threonine aldolase, EC 4.1.2.5
   L-Threonine -> Acetaldehyde + Glycine  (cytosol)
   Genes: bin_37_operams__3_89

Tryptophan metabolism
1. Tryptophan transaminase, EC 2.6.1.27
   2-Oxoglutarate + L-Tryptophan <-> L-Glutamate + Indolepyruvate  (cytosol)
   Genes: bin_37_operams__10_24 or bin_37_operams__3_308 or bin_37_operams__4_204 or bin_37_operams__5_82